# Biosynthesis of amino acids - Campylobacter hyointestinalis
KEGG pathway chyo01230
Organism: Campylobacter hyointestinalis (Prokaryotes > Bacteria > Campylobacterota > Campylobacter)
Derived from the reference map by orthology, which does not show that the pathway is active here.
Class: Pathway map

## Valine/isoleucine biosynthesis, pyruvate => valine / 2-oxobutanoate => isoleucine (module M00019, complete in this genome)
Step 1: Pyruvate => (S)-2-Acetolactate. (S)-2-Acetolactate + CO2 <=> 2 Pyruvate (R00226, EC 2.2.1.6). Catalysed by acetolactate synthase I/II/III large subunit: ilvI (CHH_0751); acetolactate synthase I/III small subunit: ilvH (CHH_0752).
Step 2: (S)-2-Acetolactate <=> 3-Hydroxy-3-methyl-2-oxobutanoic acid (R05071, EC 1.1.1.86). Catalysed by ketol-acid reductoisomerase: ilvC (CHH_0633).
Step 3: 3-Hydroxy-3-methyl-2-oxobutanoic acid => (R)-2,3-Dihydroxy-3-methylbutanoate. (R)-2,3-Dihydroxy-3-methylbutanoate + NADP+ <=> 3-Hydroxy-3-methyl-2-oxobutanoic acid + NADPH + H+ (R04440, EC 1.1.1.86). Catalysed by ketol-acid reductoisomerase: ilvC.
Alternative to steps 2-3: (S)-2-Acetolactate => (R)-2,3-Dihydroxy-3-methylbutanoate. (R)-2,3-Dihydroxy-3-methylbutanoate + NADP+ <=> (S)-2-Acetolactate + NADPH + H+ (R04439, EC 1.1.1.86). Catalysed by ketol-acid reductoisomerase: ilvC.
Step 4: (R)-2,3-Dihydroxy-3-methylbutanoate => 3-Methyl-2-oxobutanoic acid. (R)-2,3-Dihydroxy-3-methylbutanoate <=> 3-Methyl-2-oxobutanoic acid + H2O (R04441, EC 4.2.1.9). Catalysed by dihydroxy-acid dehydratase: ilvD (CHH_1734).
Step 5: 3-Methyl-2-oxobutanoic acid <=> L-Valine. L-Valine + 2-Oxoglutarate <=> 3-Methyl-2-oxobutanoic acid + L-Glutamate (R01214, EC 2.6.1.42). Catalysed by branched-chain amino acid aminotransferase: ilvE (CHH_0297).
Step 6: New starting compound: 2-Oxobutanoate => (S)-2-Aceto-2-hydroxybutanoate. Pyruvate + 2-Oxobutanoate <=> (S)-2-Aceto-2-hydroxybutanoate + CO2 (R08648, EC 2.2.1.6). Catalysed by acetolactate synthase I/II/III large subunit: ilvI; acetolactate synthase I/III small subunit: ilvH.
Step 7: (S)-2-Aceto-2-hydroxybutanoate <=> (R)-3-Hydroxy-3-methyl-2-oxopentanoate (R05069, EC 1.1.1.86). Catalysed by ketol-acid reductoisomerase: ilvC.
Step 8: (R)-3-Hydroxy-3-methyl-2-oxopentanoate => (R)-2,3-Dihydroxy-3-methylpentanoate. (R)-2,3-Dihydroxy-3-methylpentanoate + NADP+ <=> (R)-3-Hydroxy-3-methyl-2-oxopentanoate + NADPH + H+ (R05068, EC 1.1.1.86). Catalysed by ketol-acid reductoisomerase: ilvC.
Step 9: (R)-2,3-Dihydroxy-3-methylpentanoate => (S)-3-Methyl-2-oxopentanoic acid. (R)-2,3-Dihydroxy-3-methylpentanoate <=> (S)-3-Methyl-2-oxopentanoic acid + H2O (R05070, EC 4.2.1.9). Catalysed by dihydroxy-acid dehydratase: ilvD.
Step 10: (S)-3-Methyl-2-oxopentanoic acid <=> L-Isoleucine. L-Isoleucine + 2-Oxoglutarate <=> (S)-3-Methyl-2-oxopentanoic acid + L-Glutamate (R02199, EC 2.6.1.42). Catalysed by branched-chain amino acid aminotransferase: ilvE.

## Lysine biosynthesis, succinyl-DAP pathway, aspartate => lysine (module M00016, complete in this genome)
Step 1: L-Aspartate => 4-Phospho-L-aspartate. ATP + L-Aspartate <=> ADP + 4-Phospho-L-aspartate (R00480, EC 2.7.2.4). Catalysed by aspartate kinase: lysC (CHH_0644).
Step 2: 4-Phospho-L-aspartate => L-Aspartate 4-semialdehyde. L-Aspartate 4-semialdehyde + Orthophosphate + NADP+ <=> 4-Phospho-L-aspartate + NADPH + H+ (R02291, EC 1.2.1.11). Catalysed by aspartate-semialdehyde dehydrogenase: asd (CHH_1500).
Step 3: L-Aspartate 4-semialdehyde => (2S,4S)-4-Hydroxy-2,3,4,5-tetrahydrodipicolinate. L-Aspartate 4-semialdehyde + Pyruvate <=> (2S,4S)-4-Hydroxy-2,3,4,5-tetrahydrodipicolinate + H2O (R10147, EC 4.3.3.7). Catalysed by 4-hydroxy-tetrahydrodipicolinate synthase: dapA (CHH_0713).
Step 4: (2S,4S)-4-Hydroxy-2,3,4,5-tetrahydrodipicolinate => 2,3,4,5-Tetrahydrodipicolinate. 2,3,4,5-Tetrahydrodipicolinate + NAD+ + H2O <=> (2S,4S)-4-Hydroxy-2,3,4,5-tetrahydrodipicolinate + NADH + H+ (R04198, EC 1.17.1.8). Catalysed by 4-hydroxy-tetrahydrodipicolinate reductase: dapB (CHH_0291). Alternatively: 2,3,4,5-Tetrahydrodipicolinate + NADP+ + H2O <=> (2S,4S)-4-Hydroxy-2,3,4,5-tetrahydrodipicolinate + NADPH + H+ (R04199, EC 1.17.1.8). Catalysed by 4-hydroxy-tetrahydrodipicolinate reductase: dapB.
Step 5: 2,3,4,5-Tetrahydrodipicolinate => N-Succinyl-2-L-amino-6-oxoheptanedioate. Succinyl-CoA + 2,3,4,5-Tetrahydrodipicolinate + H2O <=> CoA + N-Succinyl-2-L-amino-6-oxoheptanedioate (R04365, EC 2.3.1.117). Catalysed by 2,3,4,5-tetrahydropyridine-2,6-dicarboxylate N-succinyltransferase: dapD (CHH_1399).
Step 6: N-Succinyl-2-L-amino-6-oxoheptanedioate => N-Succinyl-LL-2,6-diaminoheptanedioate. N-Succinyl-LL-2,6-diaminoheptanedioate + 2-Oxoglutarate <=> N-Succinyl-2-L-amino-6-oxoheptanedioate + L-Glutamate (R04475, EC 2.6.1.17). Catalysed by acetylornithine/N-succinyldiaminopimelate aminotransferase: argD (CHH_0787).
Step 7: N-Succinyl-LL-2,6-diaminoheptanedioate => LL-2,6-Diaminoheptanedioate. N-Succinyl-LL-2,6-diaminoheptanedioate + H2O <=> Succinate + LL-2,6-Diaminoheptanedioate (R02734, EC 3.5.1.18). Catalysed by succinyl-diaminopimelate desuccinylase: dapE (CHH_1141).
Step 8: LL-2,6-Diaminoheptanedioate <=> meso-2,6-Diaminoheptanedioate (R02735, EC 5.1.1.7). Catalysed by diaminopimelate epimerase: dapF (CHH_1744).
Step 9: meso-2,6-Diaminoheptanedioate => L-Lysine. meso-2,6-Diaminoheptanedioate <=> L-Lysine + CO2 (R00451, EC 4.1.1.20). Catalysed by diaminopimelate decarboxylase: lysA (CHH_0264), CHH_1365.

## Histidine biosynthesis, PRPP => histidine (module M00026, complete in this genome)
Step 1: 5-Phospho-alpha-D-ribose 1-diphosphate => 1-(5-Phospho-D-ribosyl)-ATP. 1-(5-Phospho-D-ribosyl)-ATP + Diphosphate <=> ATP + 5-Phospho-alpha-D-ribose 1-diphosphate (R01071, EC 2.4.2.17). Catalysed by ATP phosphoribosyltransferase: hisG(S) (CHH_0609).
Step 2: 1-(5-Phospho-D-ribosyl)-ATP => Phosphoribosyl-AMP. 1-(5-Phospho-D-ribosyl)-ATP + H2O <=> Phosphoribosyl-AMP + Diphosphate (R04035, EC 3.6.1.31). Catalysed by phosphoribosyl-AMP cyclohydrolase / phosphoribosyl-ATP pyrophosphohydrolase: hisIE (CHH_0295).
Step 3: Phosphoribosyl-AMP => 5-(5-Phospho-D-ribosylaminoformimino)-1-(5-phosphoribosyl)-imidazole-4-carboxamide. Phosphoribosyl-AMP + H2O <=> 5-(5-Phospho-D-ribosylaminoformimino)-1-(5-phosphoribosyl)-imidazole-4-carboxamide (R04037, EC 3.5.4.19). Catalysed by phosphoribosyl-AMP cyclohydrolase / phosphoribosyl-ATP pyrophosphohydrolase: hisIE.
Step 4: 5-(5-Phospho-D-ribosylaminoformimino)-1-(5-phosphoribosyl)-imidazole-4-carboxamide <=> N-(5'-Phospho-D-1'-ribulosylformimino)-5-amino-1-(5''-phospho-D-ribosyl)-4-imidazolecarboxamide (R04640, EC 5.3.1.16). Catalysed by phosphoribosylformimino-5-aminoimidazole carboxamide ribotide isomerase: hisA (CHH_1356).
Step 5: N-(5'-Phospho-D-1'-ribulosylformimino)-5-amino-1-(5''-phospho-D-ribosyl)-4-imidazolecarboxamide => D-erythro-1-(Imidazol-4-yl)glycerol 3-phosphate. N-(5'-Phospho-D-1'-ribulosylformimino)-5-amino-1-(5''-phospho-D-ribosyl)-4-imidazolecarboxamide + L-Glutamine <=> D-erythro-1-(Imidazol-4-yl)glycerol 3-phosphate + 1-(5'-Phosphoribosyl)-5-amino-4-imidazolecarboxamide + L-Glutamate (R04558, EC 4.3.2.10). Catalysed by imidazole glycerol-phosphate synthase subunit HisF: hisF (CHH_1803); imidazole glycerol-phosphate synthase subunit HisH: hisH (CHH_1357).
Step 6: D-erythro-1-(Imidazol-4-yl)glycerol 3-phosphate => 3-(Imidazol-4-yl)-2-oxopropyl phosphate. D-erythro-1-(Imidazol-4-yl)glycerol 3-phosphate <=> 3-(Imidazol-4-yl)-2-oxopropyl phosphate + H2O (R03457, EC 4.2.1.19). Catalysed by imidazoleglycerol-phosphate dehydratase: hisB (CHH_0575).
Step 7: 3-(Imidazol-4-yl)-2-oxopropyl phosphate => L-Histidinol phosphate. L-Histidinol phosphate + 2-Oxoglutarate <=> 3-(Imidazol-4-yl)-2-oxopropyl phosphate + L-Glutamate (R03243, EC 2.6.1.9). Catalysed by histidinol-phosphate aminotransferase: hisC (CHH_0261).
Step 8: L-Histidinol phosphate => L-Histidinol. L-Histidinol phosphate + H2O <=> L-Histidinol + Orthophosphate (R03013, EC 3.1.3.15). Catalysed by histidinol-phosphatase (PHP family): hisJ (CHH_1128).
Step 9: L-Histidinol => L-Histidinal. L-Histidinol + NAD+ <=> L-Histidinal + NADH + H+ (R03012, EC 1.1.1.23). Catalysed by histidinol dehydrogenase: hisD (CHH_1180).
Step 10: L-Histidinal => L-Histidine. L-Histidinal + H2O + NAD+ <=> L-Histidine + NADH + H+ (R01163, EC 1.1.1.23). Catalysed by histidinol dehydrogenase: hisD.

## Shikimate pathway, phosphoenolpyruvate + erythrose-4P => chorismate (module M00022, complete in this genome)
Step 1: Phosphoenolpyruvate + D-Erythrose 4-phosphate => 2-Dehydro-3-deoxy-D-arabino-heptonate 7-phosphate. Phosphoenolpyruvate + D-Erythrose 4-phosphate + H2O <=> 2-Dehydro-3-deoxy-D-arabino-heptonate 7-phosphate + Orthophosphate (R01826, EC 2.5.1.54). Catalysed by 3-deoxy-7-phosphoheptulonate synthase: aroG (CHH_1030).
Step 2: 2-Dehydro-3-deoxy-D-arabino-heptonate 7-phosphate => 3-Dehydroquinate. 2-Dehydro-3-deoxy-D-arabino-heptonate 7-phosphate <=> 3-Dehydroquinate + Orthophosphate (R03083, EC 4.2.3.4). Catalysed by 3-dehydroquinate synthase: aroB (CHH_0965).
Step 3: 3-Dehydroquinate => 3-Dehydroshikimate. 3-Dehydroquinate <=> 3-Dehydroshikimate + H2O (R03084, EC 4.2.1.10). Catalysed by 3-dehydroquinate dehydratase II: aroD (CHH_1543).
Step 4: 3-Dehydroshikimate => Shikimate. Shikimate + NADP+ <=> 3-Dehydroshikimate + NADPH + H+ (R02413, EC 1.1.1.25). Catalysed by shikimate dehydrogenase: aroE (CHH_0622).
Step 5: Shikimate => Shikimate 3-phosphate. ATP + Shikimate <=> ADP + Shikimate 3-phosphate (R02412, EC 2.7.1.71). Catalysed by shikimate kinase: aroK (CHH_1346).
Step 6: Shikimate 3-phosphate => 5-O-(1-Carboxyvinyl)-3-phosphoshikimate. Phosphoenolpyruvate + Shikimate 3-phosphate <=> Orthophosphate + 5-O-(1-Carboxyvinyl)-3-phosphoshikimate (R03460, EC 2.5.1.19). Catalysed by 3-phosphoshikimate 1-carboxyvinyltransferase: aroA (CHH_1261).
Step 7: 5-O-(1-Carboxyvinyl)-3-phosphoshikimate => Chorismate. 5-O-(1-Carboxyvinyl)-3-phosphoshikimate <=> Chorismate + Orthophosphate (R01714, EC 4.2.3.5). Catalysed by chorismate synthase: aroC (CHH_1720).

## Tryptophan biosynthesis, chorismate => tryptophan (module M00023, complete in this genome)
Step 1: Chorismate => Anthranilate. Chorismate + Ammonia <=> Anthranilate + Pyruvate + H2O (R00985, EC 4.1.3.27). Catalysed by anthranilate synthase component I: trpE (CHH_1462); anthranilate synthase/phosphoribosyltransferase: trpDG (CHH_1461). Alternatively: Chorismate + L-Glutamine <=> Anthranilate + Pyruvate + L-Glutamate (R00986, EC 4.1.3.27). Catalysed by anthranilate synthase component I: trpE; anthranilate synthase/phosphoribosyltransferase: trpDG.
Step 2: Anthranilate => N-(5-Phospho-D-ribosyl)anthranilate. N-(5-Phospho-D-ribosyl)anthranilate + Diphosphate <=> Anthranilate + 5-Phospho-alpha-D-ribose 1-diphosphate (R01073, EC 2.4.2.18). Catalysed by anthranilate synthase/phosphoribosyltransferase: trpDG.
Step 3: N-(5-Phospho-D-ribosyl)anthranilate <=> 1-(2-Carboxyphenylamino)-1-deoxy-D-ribulose 5-phosphate (R03509, EC 5.3.1.24). Catalysed by phosphoribosylanthranilate isomerase: trpF (CHH_1460).
Step 4: 1-(2-Carboxyphenylamino)-1-deoxy-D-ribulose 5-phosphate => Indoleglycerol phosphate. 1-(2-Carboxyphenylamino)-1-deoxy-D-ribulose 5-phosphate <=> Indoleglycerol phosphate + CO2 + H2O (R03508, EC 4.1.1.48). Catalysed by indole-3-glycerol phosphate synthase: trpC (CHH_0844).
Step 5: Indoleglycerol phosphate => L-Tryptophan. L-Serine + Indoleglycerol phosphate <=> L-Tryptophan + D-Glyceraldehyde 3-phosphate + H2O (R02722, EC 4.2.1.20). Catalysed by tryptophan synthase alpha chain: trpA (CHH_1458); tryptophan synthase beta chain: trpB (CHH_1459).

## Glycolysis, core module involving three-carbon compounds (module M00002, complete in this genome)
Step 1: Glycerone phosphate <=> D-Glyceraldehyde 3-phosphate. D-Glyceraldehyde 3-phosphate <=> Glycerone phosphate (R01015, EC 5.3.1.1). Catalysed by triosephosphate isomerase (TIM): tpiA (CHH_0332).
Step 2: D-Glyceraldehyde 3-phosphate <=> 3-Phospho-D-glyceroyl phosphate. D-Glyceraldehyde 3-phosphate + Orthophosphate + NAD+ <=> 3-Phospho-D-glyceroyl phosphate + NADH + H+ (R01061, EC 1.2.1.12). Catalysed by glyceraldehyde 3-phosphate dehydrogenase (phosphorylating): gapA (CHH_0330).
Step 3: 3-Phospho-D-glyceroyl phosphate <=> 3-Phospho-D-glycerate. ATP + 3-Phospho-D-glycerate <=> ADP + 3-Phospho-D-glyceroyl phosphate (R01512, EC 2.7.2.3). Catalysed by phosphoglycerate kinase: pgk (CHH_0331).
Step 4: 3-Phospho-D-glycerate <=> 2-Phospho-D-glycerate. 2-Phospho-D-glycerate <=> 3-Phospho-D-glycerate (R01518, EC 5.4.2.12). Catalysed by 2,3-bisphosphoglycerate-independent phosphoglycerate mutase: pgm (CHH_1370).
Step 5: 2-Phospho-D-glycerate <=> Phosphoenolpyruvate. 2-Phospho-D-glycerate <=> Phosphoenolpyruvate + H2O (R00658, EC 4.2.1.11). Catalysed by enolase 1/2/3: eno (CHH_0188).
Step 6: Phosphoenolpyruvate => Pyruvate. ATP + Pyruvate <=> ADP + Phosphoenolpyruvate (R00200, EC 2.7.1.40). Catalysed by pyruvate kinase: pykF (CHH_1138).

## Threonine biosynthesis, aspartate => homoserine => threonine (module M00018, complete in this genome)
Step 1: L-Aspartate => 4-Phospho-L-aspartate. Reaction R00480 (lysC), as in step 1 of module M00016.
Step 2: 4-Phospho-L-aspartate => L-Aspartate 4-semialdehyde. Reaction R02291 (asd), as in step 2 of module M00016.
Step 3: L-Aspartate 4-semialdehyde => L-Homoserine. L-Homoserine + NAD+ <=> L-Aspartate 4-semialdehyde + NADH + H+ (R01773, EC 1.1.1.3). Catalysed by homoserine dehydrogenase: hom (CHH_0286). Alternatively: L-Homoserine + NADP+ <=> L-Aspartate 4-semialdehyde + NADPH + H+ (R01775, EC 1.1.1.3). Catalysed by homoserine dehydrogenase: hom.
Step 4: L-Homoserine => O-Phospho-L-homoserine. ATP + L-Homoserine <=> ADP + O-Phospho-L-homoserine (R01771, EC 2.7.1.39). Catalysed by homoserine kinase: thrB (CHH_1531).
Step 5: O-Phospho-L-homoserine => L-Threonine. O-Phospho-L-homoserine + H2O <=> L-Threonine + Orthophosphate (R01466, EC 4.2.3.1). Catalysed by threonine synthase: thrC (CHH_0674).

## Ornithine biosynthesis, glutamate => ornithine (module M00028, complete in this genome)
Step 1: L-Glutamate => N-Acetyl-L-glutamate. Acetyl-CoA + L-Glutamate <=> CoA + N-Acetyl-L-glutamate (R00259, EC 2.3.1.1). Catalysed by amino-acid N-acetyltransferase: CHH_0580; glutamate N-acetyltransferase / amino-acid N-acetyltransferase: argJ (CHH_0798).
Step 2: N-Acetyl-L-glutamate => N-Acetyl-L-glutamate 5-phosphate. ATP + N-Acetyl-L-glutamate <=> ADP + N-Acetyl-L-glutamate 5-phosphate (R02649, EC 2.7.2.8). Catalysed by acetylglutamate kinase: argB (CHH_0675).
Step 3: N-Acetyl-L-glutamate 5-phosphate => N-Acetyl-L-glutamate 5-semialdehyde. N-Acetyl-L-glutamate 5-semialdehyde + Orthophosphate + NADP+ <=> N-Acetyl-L-glutamate 5-phosphate + NADPH + H+ (R03443, EC 1.2.1.38). Catalysed by N-acetyl-gamma-glutamyl-phosphate reductase: argC (CHH_1481).
Step 4: N-Acetyl-L-glutamate 5-semialdehyde => N-Acetylornithine. N-Acetylornithine + 2-Oxoglutarate <=> N-Acetyl-L-glutamate 5-semialdehyde + L-Glutamate (R02283, EC 2.6.1.11). Catalysed by acetylornithine/N-succinyldiaminopimelate aminotransferase: argD.
Step 5: N-Acetylornithine => L-Ornithine. N-Acetylornithine + L-Glutamate <=> L-Ornithine + N-Acetyl-L-glutamate (R02282, EC 2.3.1.35). Catalysed by glutamate N-acetyltransferase / amino-acid N-acetyltransferase: argJ.

## Pentose phosphate pathway, non-oxidative phase, fructose-6P => ribose-5P (module M00007, complete in this genome)
Step 1: D-Fructose 6-phosphate + D-Glyceraldehyde 3-phosphate <=> D-Erythrose 4-phosphate + D-Xylulose 5-phosphate (R01067, EC 2.2.1.1). Catalysed by transketolase: tkt (CHH_0117).
Step 2: D-Erythrose 4-phosphate + D-Fructose 6-phosphate <=> Sedoheptulose 7-phosphate + D-Glyceraldehyde 3-phosphate. Sedoheptulose 7-phosphate + D-Glyceraldehyde 3-phosphate <=> D-Erythrose 4-phosphate + D-Fructose 6-phosphate (R08575, EC 2.2.1.2). Catalysed by transaldolase: tal (CHH_1475).
Step 3: Sedoheptulose 7-phosphate + D-Glyceraldehyde 3-phosphate <=> D-Ribose 5-phosphate + D-Xylulose 5-phosphate (R01641, EC 2.2.1.1). Catalysed by transketolase: tkt.
Step 4: D-Xylulose 5-phosphate <=> D-Ribulose 5-phosphate. D-Ribulose 5-phosphate <=> D-Xylulose 5-phosphate (R01529, EC 5.1.3.1). Catalysed by ribulose-phosphate 3-epimerase: rpe (CHH_0931).
Step 5: D-Ribulose 5-phosphate <=> D-Ribose 5-phosphate. D-Ribose 5-phosphate <=> D-Ribulose 5-phosphate (R01056, EC 5.3.1.6). Catalysed by ribose 5-phosphate isomerase B: rpiB (CHH_0593).

## Serine biosynthesis, glycerate-3P => serine (module M00020, complete in this genome)
Step 1: 3-Phospho-D-glycerate <=> 3-Phosphonooxypyruvate. 3-Phospho-D-glycerate + NAD+ <=> 3-Phosphonooxypyruvate + NADH + H+ (R01513, EC 1.1.1.95). Catalysed by D-3-phosphoglycerate dehydrogenase / 2-oxoglutarate reductase: serA (CHH_1257).
Step 2: 3-Phosphonooxypyruvate <=> O-Phospho-L-serine. O-Phospho-L-serine + 2-Oxoglutarate <=> 3-Phosphonooxypyruvate + L-Glutamate (R04173, EC 2.6.1.52). Catalysed by phosphoserine aminotransferase: serC (CHH_0248).
Step 3: O-Phospho-L-serine => L-Serine. O-Phospho-L-serine + H2O <=> L-Serine + Orthophosphate (R00582, EC 3.1.3.3). Catalysed by phosphoserine phosphatase: serB (CHH_1476).

## Citrate cycle, first carbon oxidation, oxaloacetate => 2-oxoglutarate (module M00010, complete in this genome)
Step 1: Oxaloacetate + Acetyl-CoA => Citrate. Citrate + CoA <=> Acetyl-CoA + H2O + Oxaloacetate (R00351, EC 2.3.3.1). Catalysed by citrate synthase: gltA (CHH_0165).
Step 2: Citrate => Isocitrate. Citrate <=> cis-Aconitate + H2O (R01325, EC 4.2.1.3). Catalysed by aconitate hydratase 2 / 2-methylisocitrate dehydratase: acnB (CHH_0906). Then: Isocitrate <=> cis-Aconitate + H2O (R01900, EC 4.2.1.3). Catalysed by aconitate hydratase 2 / 2-methylisocitrate dehydratase: acnB. Alternatively: Citrate <=> Isocitrate (R01324, EC 4.2.1.3). Catalysed by aconitate hydratase 2 / 2-methylisocitrate dehydratase: acnB.
Step 3: Isocitrate => 2-Oxoglutarate. Isocitrate + NADP+ <=> Oxalosuccinate + NADPH + H+ (R01899, EC 1.1.1.42). Catalysed by isocitrate dehydrogenase: icd (CHH_0921). Then: Oxalosuccinate <=> 2-Oxoglutarate + CO2 (R00268, EC 1.1.1.42). Catalysed by isocitrate dehydrogenase: icd. Alternatively: Isocitrate + NADP+ <=> 2-Oxoglutarate + CO2 + NADPH + H+ (R00267, EC 1.1.1.42). Catalysed by isocitrate dehydrogenase: icd.

## Proline biosynthesis, glutamate => proline (module M00015, complete in this genome)
Step 1: L-Glutamate => L-Glutamyl 5-phosphate. ATP + L-Glutamate <=> ADP + L-Glutamyl 5-phosphate (R00239, EC 2.7.2.11). Catalysed by glutamate 5-kinase: proB (CHH_1573).
Step 2: L-Glutamyl 5-phosphate => L-Glutamate 5-semialdehyde. L-Glutamate 5-semialdehyde + Orthophosphate + NADP+ <=> L-Glutamyl 5-phosphate + NADPH + H+ (R03313, EC 1.2.1.41). Catalysed by glutamate-5-semialdehyde dehydrogenase: proA (CHH_0838).
Step 3: L-Glutamate 5-semialdehyde => (S)-1-Pyrroline-5-carboxylate. L-Glutamate 5-semialdehyde <=> (S)-1-Pyrroline-5-carboxylate + H2O (R03314). Non-enzymatic.
Step 4: (S)-1-Pyrroline-5-carboxylate => L-Proline. L-Proline + NADP+ <=> (S)-1-Pyrroline-5-carboxylate + NADPH + H+ (R01251, EC 1.5.1.2). Catalysed by pyrroline-5-carboxylate reductase: proC (CHH_1615).

## Arginine biosynthesis, ornithine => arginine (module M00844, complete in this genome)
Step 1: Carbamoyl phosphate + L-Ornithine => L-Citrulline. Carbamoyl phosphate + L-Ornithine <=> Orthophosphate + L-Citrulline (R01398, EC 2.1.3.3). Catalysed by ornithine carbamoyltransferase: argF (CHH_1619).
Step 2: L-Citrulline + L-Aspartate => N-(L-Arginino)succinate. ATP + L-Citrulline + L-Aspartate <=> AMP + Diphosphate + N-(L-Arginino)succinate (R01954, EC 6.3.4.5). Catalysed by argininosuccinate synthase: argG (CHH_0974).
Step 3: N-(L-Arginino)succinate => L-Arginine + Fumarate. N-(L-Arginino)succinate <=> Fumarate + L-Arginine (R01086, EC 4.3.2.1). Catalysed by argininosuccinate lyase: argH (CHH_1311).

## Cysteine biosynthesis, serine => cysteine (module M00021, complete in this genome)
Step 1: L-Serine => O-Acetyl-L-serine. L-Serine + Acetyl-CoA <=> O-Acetyl-L-serine + CoA (R00586, EC 2.3.1.30). Catalysed by serine O-acetyltransferase: CHH_0023, cysE (CHH_0958).
Step 2: O-Acetyl-L-serine + Hydrogen sulfide => L-Cysteine. O-Acetyl-L-serine + Hydrogen sulfide <=> L-Cysteine + Acetate (R00897, EC 2.5.1.47). Catalysed by cysteine synthase: cysK (CHH_0791).

## Methionine biosynthesis, aspartate => homoserine => methionine (module M00017, partly present)
Step 1: L-Aspartate => 4-Phospho-L-aspartate. Reaction R00480 (lysC), as in step 1 of module M00016.
Step 2: 4-Phospho-L-aspartate => L-Aspartate 4-semialdehyde. Reaction R02291 (asd), as in step 2 of module M00016.
Step 3: L-Aspartate 4-semialdehyde => L-Homoserine. Reaction R01773 (hom), as in step 3 of module M00018. Alternatively: Reaction R01775 (hom), as in step 3 of module M00018.
Step 4: L-Homoserine => O-Succinyl-L-homoserine. Succinyl-CoA + L-Homoserine <=> CoA + O-Succinyl-L-homoserine (R01777, EC 2.3.1.46). Catalysed by homoserine O-acetyltransferase/O-succinyltransferase: metX (CHH_0546).
Step 5: O-Succinyl-L-homoserine => L-Cystathionine. Reaction R03260. No gene is listed for this step.
Step 6: From the product of step 3: L-Homoserine => O-Phospho-L-homoserine. Reaction R01771 (thrB), as in step 4 of module M00018.
Step 7: O-Phospho-L-homoserine => L-Cystathionine. Reaction R13363. No gene is listed for this step.
Step 8: L-Cystathionine => L-Homocysteine. Reaction R01286. No gene is listed for this step.
Step 9: L-Homocysteine => L-Methionine. 5-Methyltetrahydropteroyltri-L-glutamate + L-Homocysteine <=> Tetrahydropteroyltri-L-glutamate + L-Methionine (R04405, EC 2.1.1.14). Catalysed by 5-methyltetrahydropteroyltriglutamate--homocysteine methyltransferase: metE (CHH_0944).

## Tyrosine biosynthesis, chorismate => HPP => tyrosine (module M00025, partly present)
Step 1: Chorismate <=> Prephenate (R01715, EC 5.4.99.5). Catalysed by chorismate mutase / prephenate dehydratase: pheA (CHH_0262).
Step 2: Prephenate => 3-(4-Hydroxyphenyl)pyruvate. Prephenate + NAD+ <=> 3-(4-Hydroxyphenyl)pyruvate + CO2 + NADH + H+ (R01728, EC 1.3.1.12). Catalysed by prephenate dehydrogenase: tyrA (CHH_1536).
Step 3: 3-(4-Hydroxyphenyl)pyruvate => L-Tyrosine. L-Tyrosine + 2-Oxoglutarate <=> 3-(4-Hydroxyphenyl)pyruvate + L-Glutamate (R00734, EC 2.6.1.1, 2.6.1.9). Catalysed by aspartate aminotransferase: aspB (CHH_0959); histidinol-phosphate aminotransferase: hisC.

## Isoleucine biosynthesis, pyruvate => 2-oxobutanoate (module M00535, partly present)
Step 1: Pyruvate => (R)-2-Methylmalate. Reaction R07399. No gene is listed for this step.
Step 2: (R)-2-Methylmalate => 2-Methylmaleate. (R)-2-Methylmalate <=> 2-Methylmaleate + H2O (R03896, EC 4.2.1.35). Catalysed by 3-isopropylmalate/(R)-2-methylmalate dehydratase large subunit: leuC (CHH_0183); 3-isopropylmalate/(R)-2-methylmalate dehydratase small subunit: leuD (CHH_0883).
Step 3: 2-Methylmaleate => D-erythro-3-Methylmalate. 2-Methylmaleate + H2O <=> D-erythro-3-Methylmalate (R03898, EC 4.2.1.35). Catalysed by 3-isopropylmalate/(R)-2-methylmalate dehydratase large subunit: leuC; 3-isopropylmalate/(R)-2-methylmalate dehydratase small subunit: leuD.
Step 4: D-erythro-3-Methylmalate => 2-Oxobutanoate. 2-Oxobutanoate + CO2 + NADH + H+ <=> D-erythro-3-Methylmalate + NAD+ (R00994, EC 1.1.1.85). Catalysed by 3-isopropylmalate dehydrogenase: leuB (CHH_0884).

## Further reactions
L-Threonine => 2-Oxobutanoate. L-Threonine <=> 2-Oxobutanoate + Ammonia (R00996, EC 4.3.1.19). Catalysed by threonine dehydratase: ilvA (CHH_1052).
L-Methionine => S-Adenosyl-L-methionine. Orthophosphate + Diphosphate + S-Adenosyl-L-methionine <=> ATP + L-Methionine + H2O (R00177, EC 2.5.1.6). Catalysed by S-adenosylmethionine synthetase: metK (CHH_1076).
S-Ribosyl-L-homocysteine => L-Homocysteine. S-Ribosyl-L-homocysteine <=> (S)-4,5-Dihydroxypentane-2,3-dione + L-Homocysteine (R01291, EC 4.4.1.21). Catalysed by S-ribosylhomocysteine lyase: luxS (CHH_0445).
D-Fructose 1,6-bisphosphate <=> D-Glyceraldehyde 3-phosphate. D-Fructose 1,6-bisphosphate <=> Glycerone phosphate + D-Glyceraldehyde 3-phosphate (R01068, EC 4.1.2.13). Catalysed by fructose-bisphosphate aldolase, class II: fbaA (CHH_1184).
Prephenate => Phenylpyruvate. Prephenate <=> Phenylpyruvate + H2O + CO2 (R01373, EC 4.2.1.51). Catalysed by chorismate mutase / prephenate dehydratase: pheA.
Phenylpyruvate => L-Phenylalanine. L-Phenylalanine + 2-Oxoglutarate <=> Phenylpyruvate + L-Glutamate (R00694, EC 2.6.1.1, 2.6.1.9). Catalysed by aspartate aminotransferase: aspB; histidinol-phosphate aminotransferase: hisC.
L-Arogenate => L-Phenylalanine. L-Arogenate <=> L-Phenylalanine + H2O + CO2 (R00691, EC 4.2.1.51). Catalysed by chorismate mutase / prephenate dehydratase: pheA.
D-Ribose 5-phosphate => 5-Phospho-alpha-D-ribose 1-diphosphate. ATP + D-Ribose 5-phosphate <=> AMP + 5-Phospho-alpha-D-ribose 1-diphosphate (R01049, EC 2.7.6.1). Catalysed by ribose-phosphate pyrophosphokinase: prs (CHH_1515).
Pyruvate => Oxaloacetate. ATP + Pyruvate + HCO3- <=> ADP + Orthophosphate + Oxaloacetate (R00344, EC 6.4.1.1). Catalysed by pyruvate carboxylase subunit A: pycA (CHH_0851).
3-Methyl-2-oxobutanoic acid => alpha-Isopropylmalate. alpha-Isopropylmalate + CoA <=> Acetyl-CoA + 3-Methyl-2-oxobutanoic acid + H2O (R01213, EC 2.3.3.13). Catalysed by 2-isopropylmalate synthase: CHH_0865, leuA (CHH_1350).
alpha-Isopropylmalate => (2R,3S)-3-Isopropylmalate. (2R,3S)-3-Isopropylmalate <=> alpha-Isopropylmalate (R10170, EC 4.2.1.33). Catalysed by 3-isopropylmalate/(R)-2-methylmalate dehydratase large subunit: leuC; 3-isopropylmalate/(R)-2-methylmalate dehydratase small subunit: leuD.
(2R,3S)-3-Isopropylmalate => 4-Methyl-2-oxopentanoate. (2R,3S)-3-Isopropylmalate + NAD+ <=> 4-Methyl-2-oxopentanoate + CO2 + NADH + H+ (R10052, EC 1.1.1.85). Catalysed by 3-isopropylmalate dehydrogenase: leuB.
L-Aspartate <=> Oxaloacetate. L-Aspartate + 2-Oxoglutarate <=> Oxaloacetate + L-Glutamate (R00355, EC 2.6.1.1). Catalysed by aspartate aminotransferase: aspB.
L-Glutamate => L-Glutamine. ATP + L-Glutamate + Ammonia <=> ADP + Orthophosphate + L-Glutamine (R00253, EC 6.3.1.2). Catalysed by glutamine synthetase: glnA (CHH_1129).
L-Glutamine => L-Glutamate. 2 L-Glutamate + NADP+ <=> L-Glutamine + 2-Oxoglutarate + NADPH + H+ (R00114, EC 1.4.1.13). Catalysed by glutamate synthase (NADPH) large chain: gltB (CHH_1524); glutamate synthase (NADPH) small chain: gltD (CHH_1523).
Glycine <=> L-Serine. 5,10-Methylenetetrahydrofolate + Glycine + H2O <=> Tetrahydrofolate + L-Serine (R00945, EC 2.1.2.1). Catalysed by glycine hydroxymethyltransferase: glyA (CHH_0619).
L-Serine => Pyruvate. L-Serine <=> Pyruvate + Ammonia (R00220, EC 4.3.1.19). Catalysed by threonine dehydratase: ilvA.
(S)-1-Pyrroline-5-carboxylate => L-Proline. L-Proline + NAD+ <=> (S)-1-Pyrroline-5-carboxylate + NADH + H+ (R01248, EC 1.5.1.2). Catalysed by pyrroline-5-carboxylate reductase: proC.
O-Phospho-L-serine => L-Cysteine. O-Phospho-L-serine + Hydrogen sulfide <=> L-Cysteine + Orthophosphate (R07274, EC 2.5.1.47). Catalysed by cysteine synthase: cysK.
L-Histidinol => L-Histidine. L-Histidinol + 2 NAD+ + H2O <=> L-Histidine + 2 NADH + 2 H+ (R01158, EC 1.1.1.23). Catalysed by histidinol dehydrogenase: hisD.
L-Leucine <=> 4-Methyl-2-oxopentanoate. L-Leucine + 2-Oxoglutarate <=> 4-Methyl-2-oxopentanoate + L-Glutamate (R01090, EC 2.6.1.42). Catalysed by branched-chain amino acid aminotransferase: ilvE.

## Modules complete in this genome
Valine/isoleucine biosynthesis, pyruvate => valine / 2-oxobutanoate => isoleucine (M00019)
Serine biosynthesis, glycerate-3P => serine (M00020)
Cysteine biosynthesis, serine => cysteine (M00021)
Shikimate pathway, phosphoenolpyruvate + erythrose-4P => chorismate (M00022)
Tryptophan biosynthesis, chorismate => tryptophan (M00023)
Histidine biosynthesis, PRPP => histidine (M00026)
Ornithine biosynthesis, glutamate => ornithine (M00028)
Citrate cycle, first carbon oxidation, oxaloacetate => 2-oxoglutarate (M00010)
Glycolysis, core module involving three-carbon compounds (M00002)
PRPP biosynthesis, ribose-5P => PRPP (M00005)
Pentose phosphate pathway, non-oxidative phase, fructose-6P => ribose-5P (M00007)
Proline biosynthesis, glutamate => proline (M00015)
Lysine biosynthesis, succinyl-DAP pathway, aspartate => lysine (M00016)
Threonine biosynthesis, aspartate => homoserine => threonine (M00018)
Isoleucine biosynthesis, threonine => 2-oxobutanoate => isoleucine (M00570)
Leucine biosynthesis, 2-oxoisovalerate => 2-oxoisocaproate (M00432)
Arginine biosynthesis, ornithine => arginine (M00844)
